# De Novo Triacylglycerol Biosynthesis TG(20:1(11Z)/20:4(5Z,8Z,11Z,14Z)/22:0) (SMP0076396, PW077412)

Organism: Bos taurus
Category: Metabolite Pathway / Metabolic

## Description
A triglyceride (TG, triacylglycerol, TAG, or triacylglyceride) is an ester derived from glycerol and three fatty acids. Triglycerides are the main constituents of body fat in humans and other animals, as well as vegetable fat. They are also present in the blood to enable the bidirectional transference of adipose fat and blood glucose from the liver, and are a major component of human skin oils (Wikipedia). De novo biosynthesis of triglycerides is also known as the phosphatidic acid pathway, and it is mainly associated with the liver and adipose tissue. All membrane-localized enzymes are coloured dark green in the image. First, dihydroxyacetone phosphate (or glycerone phosphate) from glycolysis is used by the cytosolic enzyme glycerol-3-phosphate dehydrogenase [NAD(+)] to synthesize sn-glycerol 3-phosphate. Second, the mitochondrial outer membrane enzyme glycerol-3-phosphate acyltransferase esterifies an acyl-group to the sn-1 position of sn-glycerol 3-phosphate to form 1-acyl-sn-glycerol 3-phosphate (lysophosphatidic acid or LPA). The next three steps are localized to the endoplasmic reticulum membrane. The enzyme 1-acyl-sn-glycerol-3-phosphate acyltransferase converts LPA into phosphatidic acid (1,2-diacyl-sn-glycerol 3-phosphate) by esterifying an acyl-group to the sn-2 position of the glycerol backbone. Next, magnesium-dependent phosphatidate phosphatase catalyzes the conversion of phosphatidic acid into diacylglycerol. Last, the enzyme diacylglycerol O-acyltransferase synthesizes triacylglycerol from diacylglycerol and a fatty acyl-CoA.

## Proteins
Glycerol-3-phosphate dehydrogenase [NAD(+)], cytoplasmic (GPD1, Q5EA88); Dihydroxyacetone phosphate acyltransferase (GNPAT, A4IF87); Lipin 1 (LPIN1, E1BPE8); Diacylglycerol O-acyltransferase 1 (DGAT1, Q8MK44); 1-acyl-sn-glycerol-3-phosphate acyltransferase alpha (AGPAT1, Q95JH2)

## Metabolites
Arachidonyl-CoA; Coenzyme A; DG(20:1(11Z)/20:4(5Z,8Z,11Z,14Z)/0:0); Dihydroxyacetone phosphate; Docosanoyl-CoA; Glycerol 3-phosphate; Gondoyl-CoA; Hydrogen Ion; LPA(20:1(11Z)/0:0); NAD; NADH; PA(20:1(11Z)/20:4(5Z,8Z,11Z,14Z)); Phosphate; TG(20:1(11Z)/20:4(5Z,8Z,11Z,14Z)/22:0); Water

## Reactions and transport
1. NADH + Dihydroxyacetone phosphate + Hydrogen Ion => NAD + Glycerol 3-phosphate; catalyst: Glycerol-3-phosphate dehydrogenase [NAD(+)], cytoplasmic (GPD1)
2. Gondoyl-CoA + Glycerol 3-phosphate => Coenzyme A + LPA(20:1(11Z)/0:0); catalyst: Dihydroxyacetone phosphate acyltransferase (GNPAT)
3. Transport: LPA(20:1(11Z)/0:0) [Mitochondrial Outer Membrane] => LPA(20:1(11Z)/0:0) [Endoplasmic Reticulum Membrane]
4. LPA(20:1(11Z)/0:0) + Arachidonyl-CoA => Coenzyme A + PA(20:1(11Z)/20:4(5Z,8Z,11Z,14Z)); catalyst: 1-acyl-sn-glycerol-3-phosphate acyltransferase alpha (AGPAT1)
5. Water + PA(20:1(11Z)/20:4(5Z,8Z,11Z,14Z)) => DG(20:1(11Z)/20:4(5Z,8Z,11Z,14Z)/0:0) + Phosphate; catalyst: Lipin 1 (LPIN1)
6. DG(20:1(11Z)/20:4(5Z,8Z,11Z,14Z)/0:0) + Docosanoyl-CoA => Coenzyme A + TG(20:1(11Z)/20:4(5Z,8Z,11Z,14Z)/22:0); catalyst: Diacylglycerol O-acyltransferase 1 (DGAT1)

## Linked pathways
Glycolysis via Dihydroxyacetone phosphate

## References
PMID 8944226, PMID 16305752, PMID 11860120, PMID 19393038, PMID 11827942, PMID 12077321